# Cardiolipin Biosynthesis CL(16:0/16:0/16:0/18:1(9Z)) (SMP0026958, PW027835)

Organism: Homo sapiens
Category: Metabolite Pathway / Metabolic

## Description
Cardiolipin (CL) is an important component of the inner mitochondrial membrane where it constitutes about 20% of the total lipid composition. It is essential for the optimal function of numerous enzymes that are involved in mitochondrial energy metabolism. (Wikipedia) Cardiolipin biosynthesis occurs mainly in the mitochondria, but there also exists an alternative synthesis route for CDP-diacylglycerol that takes place in the endoplasmic reticulum. This second route may supplement this pathway. All membrane-localized enzymes are coloured dark green in the image. First, dihydroxyacetone phosphate (or glycerone phosphate) from glycolysis is used by the cytosolic enzyme glycerol-3-phosphate dehydrogenase [NAD(+)] to synthesize sn-glycerol 3-phosphate. Second, the mitochondrial outer membrane enzyme glycerol-3-phosphate acyltransferase esterifies an acyl-group to the sn-1 position of sn-glycerol 3-phosphate to form 1-acyl-sn-glycerol 3-phosphate (lysophosphatidic acid or LPA). Third, the enzyme 1-acyl-sn-glycerol-3-phosphate acyltransferase converts LPA into phosphatidic acid (PA or 1,2-diacyl-sn-glycerol 3-phosphate) by esterifying an acyl-group to the sn-2 position of the glycerol backbone. PA is then transferred to the inner mitochondrial membrane to continue cardiolipin synthesis. Fourth, magnesium-dependent phosphatidate cytidylyltransferase catalyzes the conversion of PA into CDP-diacylglycerol. Fifth, CDP-diacylglycerol--glycerol-3-phosphate 3-phosphatidyltransferase synthesizes phosphatidylglycerophosphate (PGP). Sixth, phosphatidylglycerophosphatase and protein-tyrosine phosphatase dephosphorylates PGP to form phosphatidylglycerol (PG). Last, cardiolipin synthase catalyzes the synthesis of cardiolipin by transferring a phosphatidyl group from a second CDP-diacylglycerol to PG. It requires a divalent metal cation cofactor.

## Steps
1. NADH + Dihydroxyacetone phosphate + Hydrogen Ion => NAD + Glycerol 3-phosphate; enzyme: Glycerol-3-phosphate dehydrogenase [NAD(+)], cytoplasmic (GPD1)
2. Palmityl-CoA + Glycerol 3-phosphate => Coenzyme A + LPA(16:0/0:0); enzyme: Glycerol-3-phosphate acyltransferase 1, mitochondrial (GPAM)
3. Palmityl-CoA + LPA(16:0/0:0) => Coenzyme A + PA(16:0/16:0); enzyme: 1-acyl-sn-glycerol-3-phosphate acyltransferase epsilon (AGPAT5)
4. Cytidine triphosphate + PA(16:0/16:0) => Pyrophosphate + CDP-DG(16:0/16:0); enzyme: Phosphatidate cytidylyltransferase 2 (CDS2); EC 2.7.7.41
5. Glycerol 3-phosphate + CDP-DG(16:0/16:0) => Cytidine monophosphate + PGP(16:0/16:0); enzyme: CDP-diacylglycerol--glycerol-3-phosphate 3-phosphatidyltransferase, mitochondrial (PGS1); EC 2.7.8.5
6. Water + PGP(16:0/16:0) => PG(16:0/16:0) + Phosphate; enzyme: Phosphatidylglycerophosphatase and protein-tyrosine phosphatase 1 (PTPMT1)
7. PG(16:0/16:0) + CDP-DG(16:0/18:1(9Z)) => Cytidine monophosphate + CL(16:0/16:0/16:0/18:1(9Z)); enzyme: Cardiolipin synthase (CRLS1)

## Linked pathways
Glycolysis via Dihydroxyacetone phosphate

## Proteins
Phosphatidate cytidylyltransferase 2 (CDS2, O95674); Cardiolipin synthase (CRLS1, Q9UJA2); CDP-diacylglycerol--glycerol-3-phosphate 3-phosphatidyltransferase, mitochondrial (PGS1, Q32NB8); Glycerol-3-phosphate acyltransferase 1, mitochondrial (GPAM, Q9HCL2); Glycerol-3-phosphate dehydrogenase [NAD(+)], cytoplasmic (GPD1, P21695); Phosphatidylglycerophosphatase and protein-tyrosine phosphatase 1 (PTPMT1, Q8WUK0); 1-acyl-sn-glycerol-3-phosphate acyltransferase epsilon (AGPAT5, Q9NUQ2)

## Metabolites
CDP-DG(16:0/16:0); CDP-DG(16:0/18:1(9Z)); CL(16:0/16:0/16:0/18:1(9Z)); Coenzyme A; Cytidine monophosphate; Cytidine triphosphate; Dihydroxyacetone phosphate; Glycerol 3-phosphate; Hydrogen Ion; LPA(16:0/0:0); NAD; NADH; PA(16:0/16:0); PG(16:0/16:0); PGP(16:0/16:0); Palmityl-CoA; Phosphate; Pyrophosphate; Water

## References
PMID 16678169, PMID 21173190, PMID 22409430, PMID 18238778, PMID 16460752, PMID 24549054, PMID 7772607, PMID 14702039, PMID 17974005